One subsystem of KBase model GCF_000023825.1, a genome-scale metabolic model of Pedobacter heparinus DSM 2366: 5 reactions and 7 genes.
The model file names no subsystems; reactions are grouped by the subsystem or pathway that their identifiers have in BiGG, VMH, KEGG or MetaCyc, so a group may be only a fragment of its pathway.

1. 3-Hydroxypropionyl-CoA hydro-lyase, EC 4.2.1.116, 4.2.1.17
   3-Hydroxypropanoyl-CoA <-> H2O + Acrylyl-CoA  (cytosol)
   Genes: PHEP_RS01120 and PHEP_RS21140 and PHEP_RS12620
   KEGG R03045

2. L-aspartate 1-carboxy-lyase (beta-alanine-forming), EC 4.1.1.11, 4.1.1.15
   L-Aspartate + H+ -> CO2 + beta-Alanine  (cytosol)
   Genes: PHEP_RS00680
   KEGG R00489

3. 3-aminopropanal:NAD+ oxidoreductase, EC 1.2.1.-, 1.2.1.19, 1.2.1.3
   NADH + 2 H+ + beta-Alanine <-> H2O + NAD + 3-Aminopropanal  (cytosol)
   Genes: PHEP_RS21285 and PHEP_RS06185
   KEGG R00904

4. primary-amine oxidase, EC 1.4.3.21, 1.4.3.22, 1.4.3.6
   NH3 + H2O2 + 3-Aminopropanal -> H2O + O2 + 1,3-Propanediamine  (cytosol)
   KEGG R03139

5. (R)-Pantoate:beta-alanine ligase (AMP-forming), EC 6.3.2.1
   ATP + beta-Alanine + Pantoate -> PPi + AMP + 2 H+ + PAN  (cytosol)
   Genes: PHEP_RS00675
   KEGG R02473

Subsystem: beta-Alanine metabolism